Carbon fixation in photosynthetic organisms in Nocardia donostiensis
Subsystem of 1538463.5 (emmamglass/ProbioticsAndWomensHealth), a genome-scale metabolic model of Nocardia donostiensis. It holds 3 reactions and 4 genes.
The model file names no subsystems; reactions are grouped by the subsystem or pathway that their identifiers have in BiGG, VMH, KEGG or MetaCyc, so a group may be only a fragment of its pathway.
Identifiers like ncy:NOCYR_1392 are KEGG genes, often of other species, which seem to stand in for this genome's matching genes.

- 6-O-phosphonato-beta-D-fructofuranose + Phosphate -> Acetylphosphate + D-Erythrose4-phosphate + H2O in the cytosol. D-fructose-6-phosphate D-erythrose-4-phosphate-lyase (adding phosphate, acetyl-phosphate-forming) (EC 4.1.2.22), encoded by ncy:NOCYR_1392.
- D-fructose-6-phosphate + Glyceraldehyde3-phosphate <-> D-Xylulose5-phosphate + D-Erythrose4-phosphate in the cytosol. Transketolase, Putative (EC 2.2.1.1), encoded by apv:Apar_0129 or ncy:NOCYR_3442.
- Glycerone-phosphate + D-Erythrose4-phosphate <-> Sedoheptulose 1,7-bisphosphate in the cytosol. Sedoheptulose 1,7-Bisphosphate D-Glyceraldehyde-3-Phosphate-Lyase (EC 4.1.2.-, 4.1.2.13), encoded by ncy:NOCYR_5230.